D-Glutamine and D-glutamate metabolism in Corynebacterium aurimucosum (strain ATCC 700975 / DSM 44827 / CN-1)
Subsystem of Path2Models BMID000000141198, a genome-scale metabolic model of Corynebacterium aurimucosum (strain ATCC 700975 / DSM 44827 / CN-1). It holds 7 reactions and 14 genes.
The model assigns no subsystems; reactions are grouped by the KEGG pathway of their KEGG reaction, so a group may be only a fragment of its pathway. Arrows are two-way because the pipeline did not curate directions.

1. L-Glutamine amidohydrolase (MNXR32746_i), EC 1.4.1.13, 1.4.7.1, 3.5.1.2, 3.5.1.38, 4.3.3.6, 6.3.5.4, 6.3.5.5
   H2O + L-glutamine zwitterion ⇌ NH4(+) + L-glutamate  (intracellular)
   Genes: CAURI_RS08890 or glnA or glnA or MetaCyc_GMCS_1227_MONOMER or MetaCyc_GMCS_1083_MONOMER or MetaCyc_GMCS_290_MONOMER or MetaCyc_GMCS_291_MONOMER

2. L-Glutamate:NADP+ oxidoreductase (deaminating) (MNXR33333_i), EC 1.4.1.13, 1.4.1.2, 1.4.1.3, 1.4.1.4
   H2O + NADP(+) + L-glutamate ⇌ H(+) + NH4(+) + 2-oxoglutarate + NADPH  (intracellular)
   Genes: gdhA or MetaCyc_GMCS_2566_MONOMER

3. L-glutamate:NAD+ oxidoreductase (deaminating) (MNXR32818_i), EC 1.4.1.2, 1.4.1.3, 1.4.1.4
   H2O + NAD(+) + L-glutamate ⇌ H(+) + NADH(2-) + NH4(+) + 2-oxoglutarate  (intracellular)
   Genes: gdhA

4. D-Glutamine amidohydrolase (MNXR6613_i), EC 3.5.1.2, 3.5.1.35, 3.5.1.38
   NH4(+) + D-glutamate ⇌ D-glutamine + H2O  (intracellular)
   Genes: CAURI_RS08890

5. glutamate racemase (MNXR31606_i), EC 5.1.1.3
   L-glutamate ⇌ D-glutamate  (intracellular)
   Genes: murI or MetaCyc_GMCS_1280_MONOMER

6. UDP-N-acetylmuramoyl-L-alanine:D-glutamate ligase(ADP-forming) (MNXR5205_i), EC 6.3.2.9
   H(+) + ADP + phosphate + UDP-N-acetylmuramoyl-L-alanyl-D-glutamate(4-) ⇌ UDP-N-acetylmuramoyl-L-alaninate(3-) + ATP + D-glutamate  (intracellular)
   Genes: murD or MetaCyc_GMCS_647_MONOMER

7. UDP-N-acetylmuramate:L-alanine ligase (ADP-forming) (MNXR55986_i), EC 6.3.2.8
   H(+) + UDP-N-acetylmuramoyl-L-alaninate(3-) + ADP + phosphate ⇌ ATP + L-alanine zwitterion + UDP-N-acetyl-alpha-D-muramate  (intracellular)
   Genes: murC or MetaCyc_GMCS_644_MONOMER

Genes: gdhA, MetaCyc_GMCS_2566_MONOMER, CAURI_RS08890, glnA, MetaCyc_GMCS_1227_MONOMER, MetaCyc_GMCS_1083_MONOMER, MetaCyc_GMCS_290_MONOMER, MetaCyc_GMCS_291_MONOMER, murC, MetaCyc_GMCS_644_MONOMER, murD, MetaCyc_GMCS_647_MONOMER, murI, MetaCyc_GMCS_1280_MONOMER